# Cardiolipin Biosynthesis CL(14:0/14:0/18:2(9Z,11Z)/i-24:0) (SMP0198958)

Organism: Homo sapiens
Category: Metabolic

## Description
Cardiolipin (CL) is an important component of the inner mitochondrial membrane where it constitutes about 20% of the total lipid composition. It is essential for the optimal function of numerous enzymes that are involved in mitochondrial energy metabolism (Wikipedia). Cardiolipin biosynthesis occurs mainly in the mitochondria, but there also exists an alternative synthesis route for CDP-diacylglycerol that takes place in the endoplasmic reticulum. This second route may supplement this pathway. All membrane-localized enzymes are coloured dark green in the image. First, dihydroxyacetone phosphate (or glycerone phosphate) from glycolysis is used by the cytosolic enzyme glycerol-3-phosphate dehydrogenase [NAD(+)] to synthesize sn-glycerol 3-phosphate. Second, the mitochondrial outer membrane enzyme glycerol-3-phosphate acyltransferase esterifies an acyl-group to the sn-1 position of sn-glycerol 3-phosphate to form 1-acyl-sn-glycerol 3-phosphate (lysophosphatidic acid or LPA). Third, the enzyme 1-acyl-sn-glycerol-3-phosphate acyltransferase converts LPA into phosphatidic acid (PA or 1,2-diacyl-sn-glycerol 3-phosphate) by esterifying an acyl-group to the sn-2 position of the glycerol backbone. PA is then transferred to the inner mitochondrial membrane to continue cardiolipin synthesis. Fourth, magnesium-dependent phosphatidate cytidylyltransferase catalyzes the conversion of PA into CDP-diacylglycerol. Fifth, CDP-diacylglycerol--glycerol-3-phosphate 3-phosphatidyltransferase synthesizes phosphatidylglycerophosphate (PGP). Sixth, phosphatidylglycerophosphatase and protein-tyrosine phosphatase dephosphorylates PGP to form phosphatidylglycerol (PG). Last, cardiolipin synthase catalyzes the synthesis of cardiolipin by transferring a phosphatidyl group from a second CDP-diacylglycerol to PG. It requires a divalent metal cation cofactor.

## Proteins
Glycerol-3-phosphate dehydrogenase [NAD(+)], cytoplasmic (GPD1, P21695); 1-Acyl-sn-glycerol-3-phosphate acyltransferase epsilon (AGPAT5, Q9NUQ2); Phosphatidate cytidylyltransferase 2 (CDS2, O95674); CDP-diacylglycerol--glycerol-3-phosphate 3-phosphatidyltransferase, mitochondrial (PGS1, Q32NB8); Phosphatidylglycerophosphatase and protein-tyrosine phosphatase 1 (PTPMT1, Q8WUK0); Cardiolipin synthase (CRLS1, Q9UJA2); Glycerol-3-phosphate acyltransferase

## Genes in the diagram
GPAM

## Metabolites
CDP-DG(14:0/14:0); CDP-DG(18:2(9Z,11Z)/i-24:0); Coenzyme A; Cytidine monophosphate; Cytidine triphosphate; Dihydroxyacetone phosphate; Glycerol 3-phosphate; Hydrogen Ion; LysoPA(14:0/0:0); NAD; NADH; PA(14:0/14:0); PG(16:0/16:0); PGP(14:0/14:0); Phosphate; Pyrophosphate; Tetradecanoyl-CoA ; Water

## Reactions among these elements
1. Dihydroxyacetone phosphate + NADH => Glycerol 3-phosphate + NAD; catalyst: Glycerol-3-phosphate dehydrogenase [NAD(+)], cytoplasmic (GPD1)
2. CDP-DG(14:0/14:0) + Glycerol 3-phosphate => PGP(14:0/14:0) + Cytidine monophosphate; catalyst: CDP-diacylglycerol--glycerol-3-phosphate 3-phosphatidyltransferase, mitochondrial
3. Tetradecanoyl-CoA  + Glycerol 3-phosphate => Coenzyme A + LysoPA(14:0/0:0); catalyst: Glycerol-3-phosphate acyltransferase (GPAM), glycerol-3-phosphate acyltransferase
4. LysoPA(14:0/0:0) + Tetradecanoyl-CoA  => Coenzyme A + PA(14:0/14:0); catalyst: 1-Acyl-sn-glycerol-3-phosphate acyltransferase epsilon

## References
PMID 16678169, PMID 21173190, PMID 22409430, PMID 16460752, PMID 24549054, PMID 7772607, PMID 14702039, PMID 17974005